One subsystem of EMBL GEMs Lactonifactor longoviformis DSM 17459, a genome-scale metabolic model of Lactonifactor longoviformis DSM 17459: 98 reactions and 105 genes.
The model file names no subsystems; reactions are grouped by the subsystem or pathway that their identifiers have in BiGG, VMH, KEGG or MetaCyc, so a group may be only a fragment of its pathway.

1. 2-dehydro-D-gluconate reductase (NADH)
   H+ + NADH + 2-Dehydro-D-gluconate => D-Gluconate + NAD+  (cytosol)
   Genes: WP_072849306.1 or WP_072853935.1

2. 5-dehydro-D-gluconate reductase, EC 1.1.1.69
   5-Dehydro-D-gluconate + H+ + NADPH <=> D-Gluconate + NADP+  (cytosol)
   Genes: WP_072849482.1

3. 2-dehydro-D-gluconate reductase (NADPH), EC 1.1.1.215
   H+ + NADPH + 2-Dehydro-D-gluconate => D-Gluconate + NADP+  (cytosol)
   Genes: WP_072849306.1 or WP_072853935.1

4. Acetyl-CoA:acetoacetyl-CoA transferase, EC 2.8.3.8
   Acetoacetate + Acetyl-CoA => Acetoacetyl-CoA + Acetate  (cytosol)
   Genes: WP_072852455.1 and WP_084067928.1

5. N-Acetylneuraminate lyase, EC 4.1.3.3
   N-Acetylneuraminate => N-Acetyl-D-mannosamine + Pyruvate  (cytosol)
   Genes: WP_072850356.1 or WP_084068156.1

6. N-acetyl-D-mannosamine kinase, EC 2.7.1.60
   N-Acetyl-D-mannosamine + ATP => N-Acetyl-D-mannosamine 6-phosphate + ADP + H+  (cytosol)
   Genes: WP_072853798.1 or WP_072854059.1

7. N-acetylmannosamine 6-phosphate epimerase, EC 5.1.3.9
   N-Acetyl-D-mannosamine 6-phosphate <=> N-Acetyl-D-glucosamine 6-phosphate  (cytosol)
   Genes: WP_072854573.1

8. N-acetylglucosamine-6-phosphate deacetylase, EC 3.5.1.25
   N-Acetyl-D-glucosamine 6-phosphate + H2O => Acetate + D-Glucosamine 6-phosphate  (cytosol)
   Genes: WP_072851796.1

9. Glucosamine-6-phosphate deaminase, EC 3.5.99.6
   D-Glucosamine 6-phosphate + H2O => D-Fructose 6-phosphate + Ammonium  (cytosol)
   Genes: WP_072851464.1 or WP_072851797.1

10. D-fructose 6-phosphate phosphatase
   D-Fructose 6-phosphate + H2O => D-Fructose + Phosphate  (cytosol)
   Genes: WP_072851315.1 or WP_072851452.1

11. Hexokinase (D-fructose:ATP), EC 2.7.1.4
   ATP + D-Fructose => ADP + D-Fructose 6-phosphate + H+  (cytosol)
   Genes: WP_072852474.1

12. 2-dehydro-3-deoxy-6-phosphogalactonate aldolase, EC 4.1.2.55
   2-Dehydro-3-deoxy-D-galactonate 6-phosphate <=> Glyceraldehyde 3-phosphate + Pyruvate  (cytosol)
   Genes: WP_072852437.1

13. Tagatose-bisphosphate aldolase, EC 4.1.2.40
   D-Tagatose 1,6-biphosphate <=> Dihydroxyacetone phosphate + Glyceraldehyde 3-phosphate  (cytosol)

14. Glycerol-3-phosphate dehydrogenase (NADP), EC 1.1.1.94
   Glycerol 3-phosphate + NADP+ <=> Dihydroxyacetone phosphate + H+ + NADPH  (cytosol)
   Genes: WP_072852987.1

15. Methylisocitrate lyase, EC 4.1.3.30
   Methylisocitrate <=> Pyruvate + Succinate  (cytosol)

16. 3-oxoacid CoA-transferase (Succinyl-CoA: 3-methylbutanoate)
   Succinyl-CoA + 3-Methylbutanoic acid <=> Succinate + Isovaleryl-CoA  (cytosol)
   Genes: WP_084068008.1

17. 4-methyl-2-oxopentaoate dehydrogenase (ferredoxin)
   4-Methyl-2-oxopentanoate + CoA + Ferredoxin (oxidized form 4:2) <=> CO2 + H+ + Isovaleryl-CoA + Ferredoxin (reduced form 4:2)  (cytosol)
   Genes: WP_072852238.1 and WP_072852240.1 and WP_072854216.1 and WP_072854424.1

18. Butyraldehyde:ferredoxin oxidoreductase
   Butanal + H2O + Ferredoxin (oxidized form 4:2) <=> Butyrate (n-C4:0) + 3 H+ + Ferredoxin (reduced form 4:2)  (cytosol)

19. Acetyl-CoA:butyrate-CoA transferase, EC 2.8.3.8
   Acetyl-CoA + Butyrate (n-C4:0) => Acetate + Butanoyl-CoA  (cytosol)
   Genes: WP_072852455.1 and WP_084067928.1

20. Pyruvate synthase
   2-Oxobutanoate + CoA + Ferredoxin (oxidized form 4:2) <=> CO2 + H+ + Propanoyl-CoA + Ferredoxin (reduced form 4:2)  (cytosol)
   Genes: WP_072852238.1 and WP_072852240.1 and WP_072854216.1 and WP_072854424.1

21. 3-methyl-2-oxobutanoate dehydrogenase (ferredoxin)
   3-Methyl-2-oxobutanoate + CoA + Ferredoxin (oxidized form 4:2) <=> CO2 + H+ + Isobutyryl-CoA + Ferredoxin (reduced form 4:2)  (cytosol)
   Genes: WP_072852238.1 and WP_072852240.1 and WP_072854216.1 and WP_072854424.1

22. 3-methyl-2-oxopentanoate dehydrogenase (ferredoxin)
   (S)-3-Methyl-2-oxopentanoate + CoA + Ferredoxin (oxidized form 4:2) <=> CO2 + H+ + 2-Methylbutanoyl-CoA + Ferredoxin (reduced form 4:2)  (cytosol)
   Genes: WP_072852238.1 and WP_072852240.1 and WP_072854216.1 and WP_072854424.1

23. 2-methylcitrate synthase, EC 2.3.3.5
   H2O + Oxaloacetate + Propanoyl-CoA => 2-Methylcitrate + CoA + H+  (cytosol)
   Genes: WP_072848165.1

24. Propanoyl-CoA: succinate CoA-transferase, EC 2.8.3.1
   Propanoyl-CoA + Succinate => Propionate (n-C3:0) + Succinyl-CoA  (cytosol)
   Genes: WP_072854421.1

25. Acetate-CoA ligase (ADP-forming), EC 6.2.1.13
   ATP + CoA + Propionate (n-C3:0) => ADP + Phosphate + Propanoyl-CoA  (cytosol)

26. Phosphate acetyltransferase, EC 2.3.1.8
   Phosphate + Propanoyl-CoA => CoA + Propanoyl phosphate  (cytosol)
   Genes: WP_072852184.1

27. Propionate kinase, EC 2.7.2.15
   ADP + Propanoyl phosphate <=> ATP + Propionate (n-C3:0)  (cytosol)
   Genes: WP_072852182.1

28. Alcohol dehydrogenase (methanol), EC 1.1.1.244
   Methanol + NAD+ <=> Formaldehyde + H+ + NADH  (cytosol)
   Genes: WP_072853424.1

29. Alcohol dehydrogenase (glycerol), EC 1.1.1.72
   D-Glyceraldehyde + H+ + NADH <=> Glycerol + NAD+  (cytosol)
   Genes: WP_072854785.1

30. Glycerol dehydrogenase, EC 1.1.1.6
   Glycerol + NAD+ => Dihydroxyacetone + H+ + NADH  (cytosol)
   Genes: WP_072854702.1

31. Glycerol kinase, EC 2.7.1.30
   ATP + Glycerol => ADP + Glycerol 3-phosphate + H+  (cytosol)
   Genes: WP_072851609.1 or WP_072854674.1

32. Glycerol-3-phosphatase, EC 3.1.3.21
   Glycerol 3-phosphate + H2O => Glycerol + Phosphate  (cytosol)
   Genes: WP_072851315.1 or WP_072851452.1

33. Alcohol dehydrogenase (butanol), EC 1.1.1, 1.1.1.-
   NAD+ + Butanol <=> Butanal + H+ + NADH  (cytosol)
   Genes: WP_072848455.1 or WP_072853424.1 or WP_072854785.1

34. Altronate hydrolase, EC 4.2.1.7
   D-Altronate => 2-Dehydro-3-deoxy-D-gluconate + H2O  (cytosol)
   Genes: WP_072850844.1

35. 2-dehydro-3-deoxygluconokinase, EC 2.7.1.45
   2-Dehydro-3-deoxy-D-gluconate + ATP => 2-Dehydro-3-deoxy-D-gluconate 6-phosphate + ADP + H+  (cytosol)
   Genes: WP_072852010.1 or WP_072854786.1

36. L-fucose isomerase, EC 5.3.1.3
   D Arabinose <=> D-Ribulose  (cytosol)
   Genes: WP_084067959.1

37. L-arabinose isomerase, EC 5.3.1.4
   L-Arabinose <=> L-Ribulose  (cytosol)
   Genes: WP_072848788.1

38. L-ribulokinase (L-ribulose), EC 2.7.1.16
   ATP + L-Ribulose => ADP + H+ + L-Ribulose 5-phosphate  (cytosol)
   Genes: WP_072848787.1 or WP_072854700.1 or WP_084068089.1

39. L-ribulose-phosphate 4-epimerase, EC 5.1.3.4
   L-Ribulose 5-phosphate <=> D-Xylulose 5-phosphate  (cytosol)
   Genes: WP_072848786.1

40. L-ascorbate 6-phosphate lactonase, EC 3.1.1.-
   L-ascorbate-6-phosphate + H2O => 3-keto-L-gulonate-6-phosphate + H+  (cytosol)
   Genes: WP_072854679.1

41. 3-keto-L-gulonate 6-phosphate decarboxylase, EC 4.1.1.85
   3-keto-L-gulonate-6-phosphate + H+ => CO2 + L-Xylulose 5-phosphate  (cytosol)

42. L-xylulose 5-phosphate 3-epimerase, EC 5.1.3.22
   L-Xylulose 5-phosphate => L-Ribulose 5-phosphate  (cytosol)
   Genes: WP_072848786.1 or WP_072854672.1

43. 3,5-cyclic-nucleotide phosphodiesterase
   H2O + Cyclic diguanosine monophosphate => H+ + 5-Phosphoguanylyl(3->5)guanosine  (cytosol)
   Genes: WP_072848091.1 or WP_072848325.1 or WP_072848377.1 or WP_072849153.1 or WP_072849786.1 or WP_072851064.1 or WP_072851104.1 or WP_072854358.1 or WP_084067940.1

44. Cytidine hydrolase, EC 3.2.2.8
   Cytidine + H2O => Cytosine + D-Ribose  (cytosol)
   Genes: WP_072849003.1 or WP_072849656.1 or WP_072854031.1

45. Ribokinase, EC 2.7.1.15
   ATP + D-Ribose => ADP + H+ + Alpha-D-Ribose 5-phosphate  (cytosol)
   Genes: WP_072851296.1 or WP_072851354.1 or WP_072854451.1

46. Phosphopentomutase, EC 5.4.2, 5.4.2.2, 5.4.2.7
   Alpha-D-Ribose 1-phosphate <=> Alpha-D-Ribose 5-phosphate  (cytosol)
   Genes: WP_072849319.1

47. Ribose 5-phosphate phosphatase
   H2O + Alpha-D-Ribose 5-phosphate => Phosphate + D-Ribose  (cytosol)
   Genes: WP_072851315.1 or WP_072851452.1

48. Deoxyribokinase, EC 2.7.1.15
   ATP + Deoxyribose => 2-Deoxy-D-ribose 5-phosphate + ADP + H+  (cytosol)
   Genes: WP_072851296.1 or WP_072851354.1

49. Deoxyribose-phosphate aldolase, EC 4.1.2.4
   2-Deoxy-D-ribose 5-phosphate => Acetaldehyde + Glyceraldehyde 3-phosphate  (cytosol)
   Genes: WP_072849313.1

50. Aldehyde dehydrogenase (acetaldehyde, NAD), EC 1.2.1.5
   Acetaldehyde + H2O + NAD+ => Acetate + 2 H+ + NADH  (cytosol)
   Genes: WP_072850354.1 or WP_072851444.1 or WP_072854140.1

51. Phosphopentomutase 2 (deoxyribose), EC 5.4.2.7
   2-Deoxy-D-ribose 1-phosphate <=> 2-Deoxy-D-ribose 5-phosphate  (cytosol)
   Genes: WP_072849319.1

52. Beta-fructofuranosidase, EC 3.2.1.26
   H2O + Sucrose 6-phosphate => D-Fructose + D-Glucose 6-phosphate  (cytosol)
   Genes: WP_072850559.1 or WP_072853510.1

53. Phosphoglucomutase, EC 5.4.2.5
   D-Glucose 1-phosphate <=> D-Glucose 6-phosphate  (cytosol)
   Genes: WP_072849896.1 or WP_072850954.1 or WP_072853813.1 or WP_072854549.1

54. Formyl-CoA Transferase, EC 2.8.3.16
   Formyl-CoA + Oxalate <=> Formate + Oxalyl-CoA  (cytosol)
   Genes: WP_084067712.1

55. L-galactonate oxidoreductase, EC 1.1.1.
   L-Galactonate + NAD+ => H+ + NADH + D-Tagaturonate  (cytosol)
   Genes: WP_072850850.1

56. Tagaturonate reductase, EC 1.1.1.58
   D-Altronate + NAD+ <=> H+ + NADH + D-Tagaturonate  (cytosol)
   Genes: WP_072850846.1

57. Galactonate dehydratase, EC 4.2.1.6
   D-Galactonate => 2-Dehydro-3-deoxy-D-galactonate + H2O  (cytosol)
   Genes: WP_072852437.1 or WP_072852439.1

58. 2-dehydro-3-deoxygalactonokinase, EC 2.7.1.58
   2-Dehydro-3-deoxy-D-galactonate + ATP => 2-Dehydro-3-deoxy-D-galactonate 6-phosphate + ADP + H+  (cytosol)

59. A-galactosidase (melibiose), EC 3.2.1.22
   H2O + Melibiose => D-Galactose + D-Glucose  (cytosol)
   Genes: WP_072850513.1 or WP_072851695.1 or WP_072851756.1

60. Galactokinase, EC 2.7.1.6
   ATP + D-Galactose <=> ADP + Alpha-D-Galactose 1-phosphate + H+  (cytosol)
   Genes: WP_072852211.1

61. Galactitol-1-phosphate dehydrogenase, EC 1.1.1.251, 1.1.1.
   Galactitol 1-phosphate + NAD+ <=> H+ + NADH + D-Tagatose 6-phosphate  (cytosol)
   Genes: WP_072848925.1

62. Phosphofructokinase, EC 2.7.1.56
   ATP + D-Tagatose 6-phosphate => ADP + H+ + D-Tagatose 1,6-biphosphate  (cytosol)
   Genes: WP_072854179.1

63. Hydroxypyruvate isomerase, EC 5.3.1.22
   Hydroxypyruvate <=> 2-Hydroxy-3-oxopropanoate  (cytosol)
   Genes: WP_072849463.1 or WP_084068184.1

64. Tartronate semialdehyde reductase, EC 1.1.1.60
   2-Hydroxy-3-oxopropanoate + H+ + NADH <=> (R)-Glycerate + NAD+  (cytosol)
   Genes: WP_072849428.1

65. Hydroxypyruvate reductase (NADH), EC 1.1.1.81
   H+ + Hydroxypyruvate + NADH => (R)-Glycerate + NAD+  (cytosol)
   Genes: WP_072848225.1 or WP_072849306.1 or WP_072851659.1 or WP_072852188.1 or WP_072853935.1 or WP_084067674.1

66. Hydroxypyruvate reductase (NADPH), EC 1.1.1.81
   H+ + Hydroxypyruvate + NADPH => (R)-Glycerate + NADP+  (cytosol)
   Genes: WP_072849306.1 or WP_072853935.1

67. Acetyl-CoA:hexanoate-CoA transferase, EC 2.8.3.8
   Acetyl-CoA + Hexanoate (n-C6:0) => Acetate + Hexanoyl-CoA (n-C6:0CoA)  (cytosol)
   Genes: WP_072852455.1 and WP_084067928.1

68. Ketoinositol reductase
   Myo-Inositol + NADP+ <=> H+ + NADPH + 2-Inosose  (cytosol)

69. B-galactosidase, EC 3.2.1.23
   H2O + Lactose => D-Galactose + D-Glucose  (cytosol)
   Genes: WP_072854103.1 or WP_072854814.1

70. Lactaldehyde dehydrogenase, EC 1.2.1.22
   H2O + L-Lactaldehyde + NAD+ => 2 H+ + L-Lactate + NADH  (cytosol)
   Genes: WP_072848455.1

71. Lacaldehyde reductase (S-propane-1,2-diol forming), EC 1.1.1.77
   H+ + L-Lactaldehyde + NADH <=> (S)-Propane-1,2-diol + NAD+  (cytosol)
   Genes: WP_072851444.1 or WP_072853424.1 or WP_072854785.1

72. Mannonate oxidoreductase, EC 1.1.1.57
   D-Mannonate + NAD+ <=> D-Fructuronate + H+ + NADH  (cytosol)
   Genes: WP_072848927.1

73. D-mannonate hydrolyase, EC 4.2.1.8
   D-Mannonate => 2-Dehydro-3-deoxy-D-gluconate + H2O  (cytosol)
   Genes: WP_072848926.1

74. Maltose trehalose isomerase, EC 5.4.99.16
   Trehalose <=> Maltose  (cytosol)
   Genes: WP_072851971.1

75. Amylomaltase (maltotriose), EC 2.4.1.25
   Maltose + Maltotriose => D-Glucose + Maltotetraose  (cytosol)
   Genes: WP_072850204.1

76. Amylomaltase (maltotetraose), EC 2.4.1.25
   Maltose + Maltotetraose => D-Glucose + Maltopentaose  (cytosol)
   Genes: WP_072850204.1

77. Amylomaltase (maltopentaose), EC 2.4.1.25
   Maltose + Maltopentaose => D-Glucose + Maltohexaose  (cytosol)
   Genes: WP_072850204.1

78. Amylomaltase (maltohexaose), EC 2.4.1.25
   Maltose + Maltohexaose => D-Glucose + Maltoheptaose  (cytosol)
   Genes: WP_072850204.1

79. Maltodextrin glucosidase (maltoheptaose), EC 3.2.1.20
   H2O + Maltoheptaose => D-Glucose + Maltohexaose  (cytosol)
   Genes: WP_072850513.1 or WP_072851695.1 or WP_072851970.1

80. Maltodextrin glucosidase (maltohexaose), EC 3.2.1.20
   H2O + Maltohexaose => D-Glucose + Maltopentaose  (cytosol)
   Genes: WP_072850513.1 or WP_072851695.1 or WP_072851970.1

81. Maltodextrin glucosidase (maltopentaose), EC 3.2.1.74
   H2O + Maltopentaose => D-Glucose + Maltotetraose  (cytosol)
   Genes: WP_072850513.1 or WP_072851695.1 or WP_072851970.1

82. Maltodextrin glucosidase (maltotetraose)
   H2O + Maltotetraose => D-Glucose + Maltotriose  (cytosol)
   Genes: WP_072850513.1 or WP_072851695.1 or WP_072851970.1 or WP_072854582.1

83. Maltodextrin glucosidase (maltotriose), EC 3.2.1.20
   H2O + Maltotriose => D-Glucose + Maltose  (cytosol)
   Genes: WP_072850513.1 or WP_072851695.1 or WP_072851970.1 or WP_072854582.1

84. Maltodextrin phosphorylase (maltopentaose), EC 2.4.1.1
   Maltopentaose + Phosphate <=> D-Glucose 1-phosphate + Maltotetraose  (cytosol)
   Genes: WP_072850211.1

85. Maltodextrin phosphorylase (maltohexaose), EC 2.4.1.1
   Maltohexaose + Phosphate <=> D-Glucose 1-phosphate + Maltopentaose  (cytosol)
   Genes: WP_072850211.1

86. Maltodextrin phosphorylase (maltoheptaose), EC 2.4.1.1
   Maltoheptaose + Phosphate <=> D-Glucose 1-phosphate + Maltohexaose  (cytosol)
   Genes: WP_072850211.1

87. Phenylacetate-CoA ligase, EC 6.2.1.30
   ATP + CoA + Phenylacetic acid => AMP + Phenylacetyl-CoA + Diphosphate  (cytosol)
   Genes: WP_072852642.1

88. Phosphoglycolate phosphatase, EC 3.1.3.18
   2-Phosphoglycolate + H2O => Glycolate + Phosphate  (cytosol)
   Genes: WP_072848061.1 or WP_072851454.1 or WP_072854549.1

89. Phosphomannomutase, EC 5.4.2.8
   D-Mannose 1-phosphate <=> D-Mannose 6-phosphate  (cytosol)
   Genes: WP_072851675.1

90. Mannose 6-phosphate phosphatase
   H2O + D-Mannose 6-phosphate => D-Mannose + Phosphate  (cytosol)
   Genes: WP_072851315.1 or WP_072851452.1

91. Hexokinase (D-mannose:ATP), EC 2.7.1.7
   ATP + D-Mannose => ADP + H+ + D-Mannose 6-phosphate  (cytosol)

92. Sucrose hydrolyzing enzyme, EC 3.2.1.48
   H2O + Sucrose => D-Fructose + D-Glucose  (cytosol)
   Genes: WP_072850559.1 or WP_072851970.1 or WP_072853510.1 or WP_072853838.1

93. Trehalose-6-phosphate hydrolase, EC 3.2.1.93
   H2O + Alpha,alpha'-Trehalose 6-phosphate => D-Glucose 6-phosphate + D-Glucose  (cytosol)
   Genes: WP_072851970.1

94. Alpha,alpha-trehalase, EC 3.2.1.28
   H2O + Trehalose => 2 D-Glucose  (cytosol)

95. UDPglucose 4-epimerase, EC 5.1.3.2
   UDPglucose <=> UDPgalactose  (cytosol)
   Genes: WP_072852092.1 or WP_072854051.1

96. Uridine hydrolase, EC 3.2.2.3
   H2O + Uridine => D-Ribose + Uracil  (cytosol)
   Genes: WP_072849003.1 or WP_072849656.1 or WP_072854031.1

97. Xylose isomerase, EC 5.3.1.5
   D-Xylose <=> D-Xylulose  (cytosol)

98. Xylulokinase, EC 2.7.1.17
   ATP + D-Xylulose => ADP + H+ + D-Xylulose 5-phosphate  (cytosol)
   Genes: WP_072848942.1 or WP_072849404.1

Subsystem: Alternate Carbon Metabolism